AGORA2 Enterococcus faecium UAA1023: CoA synthesis
Organism: Enterococcus faecium UAA1023
9 reactions and 11 genes.

reaction | equation | compartment | EC | gene rule | PMID
acyl-carrier protein synthase | apoprotein + CoA => acyl carrier protein + H+ + adenosine 3,5-bismonophosphate(4-) | cytosol | 2.7.8.7 | U9U_RS04790 | -
2-dehydropantoate 2-reductase | 2-Dehydropantoate + H+ + NADPH => NADP+ + (R)-Pantoate | cytosol | 1.1.1.169 | 1158549.3.1565.peg or 1158549.3.861.peg or 1158549.3.898.peg | -
Pantothenate Kinase | ATP + (R)-Pantothenate => D-4-Phosphopantothenate + ADP + H+ | cytosol | 2.7.1.33 | 1158549.3.75_7.peg | -
Phosphopantothenate-Cysteine Ligase | D-4-Phosphopantothenate + ATP + L-cysteine => N-((R)-4-Phosphopantothenoyl)-L-cysteine + AMP + H+ + Diphosphate | cytosol | 6.3.2.-, 6.3.2.5 | U9U_RS12905 or U9U_RS12900 | -
Phosphopantothenoylcysteine Decarboxylase | N-((R)-4-Phosphopantothenoyl)-L-cysteine + H+ => CO2 + Pantetheine 4-phosphate | cytosol | 4.1.1.36 | 1158549.3.1606.peg | -
Phosphopantetheine Adenylyltransferase (Ec 2.7.7.3) | ATP + H+ + Pantetheine 4-phosphate => Dephospho-CoA + Diphosphate | cytosol | - | 1158549.3.2444_15.peg | -
Dephospho Coenzyme A Kinase | ATP + Dephospho-CoA => ADP + CoA + H+ | cytosol | 2.7.1.24 | 1158549.3.2131_12.peg | -
ATP:Pantothenate 4-Phosphotransferase | ATP + pantetheine <=> ADP + H+ + Pantetheine 4-phosphate | cytosol | 2.7.1.33 | 1158549.3.75_7.peg | -
(R)-4-Phosphopantothenate:L-Cysteine Ligase Ec:6.3.2.5 | D-4-Phosphopantothenate + CTP + L-cysteine => N-((R)-4-Phosphopantothenoyl)-L-cysteine + CMP + H+ + Diphosphate | cytosol | 6.3.2.5 | 1158549.3.1607.peg | -

Genes: U9U_RS04790, 1158549.3.2131_12.peg, 1158549.3.1565.peg, 1158549.3.861.peg, 1158549.3.898.peg, 1158549.3.75_7.peg, 1158549.3.1606.peg, U9U_RS12905, U9U_RS12900, 1158549.3.2444_15.peg, 1158549.3.1607.peg